GCA_025147485.1 (dienerlab/2026_strain_course): lipid IVA biosynthesis (Vibrio cholerae serogroup O1 El Tor)
Organism: an organism or community that the file does not name
6 reactions and 5 genes.

reaction | equation | compartment | EC | gene rule | PMID
(R)-3-Hydroxytetradecanoly-[acyl-carrier-protein]:UDP-N-acetyl-glucosamine 3-O-(3-hydroxytetradecanoyl)transferase | UDP-N-acetylglucosamine + HMA → UDP-3-O-(beta-hydroxymyristoyl)-N-acetylglucosamine + ACP | cytosol | 2.3.1.129 | - | -
UDP-3-O-[(3R)-3-hydroxymyristoyl]-N-acetylglucosamine amidohydrolase | H2O + UDP-3-O-(beta-hydroxymyristoyl)-N-acetylglucosamine ⇌ Acetate + UDP-3-O-(beta-hydroxymyristoyl)-D-glucosamine | cytosol | 3.5.1.108 | CP102263_1_1678 | -
(3R)-3-hydroxymyristoyl-[acyl-carrier protein]:UDP-3-O-[(3R)-3-hydroxymyristoyl]-alpha-D-glucosamine N-acetyltransferase | UDP-3-O-(beta-hydroxymyristoyl)-D-glucosamine + HMA → H+ + UDP-2,3-bis(3-hydroxytetradecanoyl)glucosamine + ACP | cytosol | 2.3.1.191 | CP102263_1_1679 | -
UDP-2,3-bis[(3R)-3-hydroxymyristoyl]-alpha-D-glucosamine 2,3-bis[(3R)-3-hydroxymyristoyl]-beta-D-glucosaminyl 1-phosphate phosphohydrolase | H2O + UDP-2,3-bis(3-hydroxytetradecanoyl)glucosamine → 2 H+ + UMP + Lipid X | cytosol | 3.6.1.54 | CP102263_1_492 | -
UDP-2,3-bis(3-hydroxytetradecanoyl)glucosamine:2,3-bis-(3-hydroxytetradecanoyl)-alpha-D-glucosaminyl-1-phosphate 2,3-bis(3-hydroxytetradecanoyl)-glucosaminyltransferase | UDP-2,3-bis(3-hydroxytetradecanoyl)glucosamine + Lipid X ⇌ UDP + Lipid A disaccharide | cytosol | 2.4.1.182 | CP102263_1_1527 | -
ATP:2,3,2',3'-tetrakis(3-hydroxytetradecanoyl)-D-glucosaminyl-beta-D-1,6-glucosaminyl-alpha-phosphate 4-O'-phosphotransferase | ATP + Lipid A disaccharide → H+ + ADP + Lipid IV(A) | cytosol | 2.7.1.130 | CP102263_1_1891 | -